De Novo Triacylglycerol Biosynthesis TG(18:3(9Z,12Z,15Z)/20:0/20:4(8Z,11Z,14Z,17Z)) (SMP0086331, PW087350)

Organism: Caenorhabditis elegans
Category: Metabolic

Description
A triglyceride (TG, triacylglycerol, TAG, or triacylglyceride) is an ester derived from glycerol and three fatty acids. Triglycerides are the main constituents of body fat in humans and other animals, as well as vegetable fat (Wikipedia). De novo biosynthesis of triglycerides is also known as the phosphatidic acid pathway. All membrane-localized enzymes are coloured dark green in the image. First, dihydroxyacetone phosphate (or glycerone phosphate) from glycolysis is used by the cytoplasmic enzyme glycerol-3-phosphate dehydrogenase [NAD(+)] to synthesize sn-glycerol 3-phosphate. Second, the mitochondrial outer membrane enzyme glycerol-3-phosphate acyltransferase esterifies an acyl-group to the sn-1 position of sn-glycerol 3-phosphate to form 1-acyl-sn-glycerol 3-phosphate (lysophosphatidic acid or LPA). The next three steps are localized to the endoplasmic reticulum membrane. The enzyme 1-acyl-sn-glycerol-3-phosphate acyltransferase converts LPA into phosphatidic acid (1,2-diacyl-sn-glycerol 3-phosphate) by esterifying an acyl-group to the sn-2 position of the glycerol backbone. Next, phosphatidate phosphatase catalyzes the conversion of phosphatidic acid into diacylglycerol. Last, the enzyme diacylglycerol O-acyltransferase synthesizes triacylglycerol from diacylglycerol and a fatty acyl-CoA.

Proteins
Probable glycerol-3-phosphate dehydrogenase 2 (gpdh-2, P34517); O-acyltransferase (mboa-2, Q9NCE1); LiPIN (Mammalian lipodystrophy associated) homolog (lpin-1, Q9XXT5); Putative 1-acyl-sn-glycerol-3-phosphate acyltransferase acl-1 (acl-1, Q93841); Probable glycerol-3-phosphate acyltransferase, mitochondrial (acl-6, Q22949)

Metabolites
Coenzyme A; DG(18:3(9Z,12Z,15Z)/20:0/0:0); Dihydroxyacetone phosphate; Eicosanoyl-CoA; Eicosatetraenoyl-CoA; Glycerol 3-phosphate; Hydrogen Ion; LPA(18:3(9Z,12Z,15Z)/0:0); NAD; NADH; PA(18:3(9Z,12Z,15Z)/20:0); Phosphate; TG(18:3(9Z,12Z,15Z)/20:0/20:4(8Z,11Z,14Z,17Z)); Water; alpha-Linolenoyl-CoA

Steps
1. NADH + Dihydroxyacetone phosphate + Hydrogen Ion => NAD + Glycerol 3-phosphate; catalysed by Glycerol-3-phosphate dehydrogenase [NAD(+)], cytoplasmic (gpdh-2)
2. alpha-Linolenoyl-CoA + Glycerol 3-phosphate => Coenzyme A + LPA(18:3(9Z,12Z,15Z)/0:0); catalysed by Probable glycerol-3-phosphate acyltransferase, mitochondrial (acl-6)
3. Transport: LPA(18:3(9Z,12Z,15Z)/0:0) [Mitochondrial Outer Membrane] => LPA(18:3(9Z,12Z,15Z)/0:0) [Endoplasmic Reticulum Membrane]
4. Eicosanoyl-CoA + LPA(18:3(9Z,12Z,15Z)/0:0) => Coenzyme A + PA(18:3(9Z,12Z,15Z)/20:0); catalysed by Putative 1-acyl-sn-glycerol-3-phosphate acyltransferase acl-1 (acl-1)
5. Water + PA(18:3(9Z,12Z,15Z)/20:0) => DG(18:3(9Z,12Z,15Z)/20:0/0:0) + Phosphate; catalysed by LiPIN (Mammalian lipodystrophy associated) homolog (lpin-1)
6. DG(18:3(9Z,12Z,15Z)/20:0/0:0) + Eicosatetraenoyl-CoA => Coenzyme A + TG(18:3(9Z,12Z,15Z)/20:0/20:4(8Z,11Z,14Z,17Z)); catalysed by O-acyltransferase (mboa-2)

Linked pathways
Glycolysis via Dihydroxyacetone phosphate